# Taurine and hypotaurine metabolism - Burkholderia multivorans ATCC BAA-247
KEGG pathway bmul00430
Organism: Burkholderia multivorans ATCC BAA-247 (Prokaryotes > Bacteria > Betaproteobacteria > Burkholderia)
Projected from a reference pathway through KEGG orthologs, so not all of it need apply to this organism.
Class: Metabolism > Metabolism of other amino acids

## Reactions
  Acetyl-CoA <=> Acetyl phosphate. Acetyl-CoA + Orthophosphate <=> CoA + Acetyl phosphate (R00230, EC 2.3.1.8). Catalysed by phosphate acetyltransferase: pta (NP80_4103).
  Sulfoacetaldehyde => Acetyl phosphate + Sulfite. Sulfoacetaldehyde + Orthophosphate <=> Acetyl phosphate + Sulfite (R05651, EC 2.3.3.15). Catalysed by sulfoacetaldehyde acetyltransferase: xsc (NP80_4104).
  L-Glutamate => 2-Oxoglutarate. L-Glutamate + NAD+ + H2O <=> 2-Oxoglutarate + Ammonia + NADH + H+ (R00243, EC 1.4.1.2). Catalysed by glutamate dehydrogenase: NP80_4599.
  Taurine => Sulfoacetaldehyde. Taurine + H2O + 2 Ferricytochrome c <=> Sulfoacetaldehyde + Ammonia + 2 Ferrocytochrome c + 2 H+ (R01685, EC 1.4.2.-). Catalysed by taurine dehydrogenase small subunit: NP80_4105; taurine dehydrogenase large subunit: NP80_4094.
  Taurine => 5-L-Glutamyl-taurine. (5-L-Glutamyl)-peptide + Taurine <=> Peptide + 5-L-Glutamyl-taurine (R01687, EC 2.3.2.2). Catalysed by gamma-glutamyltranspeptidase / glutathione hydrolase: ggt (NP80_4199), NP80_2808, ggt (NP80_2997), NP80_5392.
  L-Alanine <=> Pyruvate. L-Alanine + NAD+ + H2O <=> Pyruvate + Ammonia + NADH + H+ (R00396, EC 1.4.1.1). Catalysed by alanine dehydrogenase: ald (NP80_4248).
